outputC (diCenzo-GC/Tn-Core): Lipopolysaccharide biosynthesis
Organism: an organism or community that the file does not name
18 reactions and 8 genes.
The model file names no subsystems; reactions are grouped by the subsystem or pathway that their identifiers have in BiGG, VMH, KEGG or MetaCyc, so a group may be only a fragment of its pathway.

- HMA + UDP-N-acetylglucosamine → ACP + UDP-3-O-(beta-hydroxymyristoyl)-N-acetylglucosamine in the cytosol. 3 Hydroxytetradecanoly acyl carrier protein UDP N acetyl (EC 2.3.1.129), encoded by smc02091.
- H2O + UDP-3-O-(beta-hydroxymyristoyl)-N-acetylglucosamine ⇌ Acetate + UDP-3-O-(beta-hydroxymyristoyl)-D-glucosamine in the cytosol. UDP-3-O-acetylglucosamine deacetylase (EC 3.5.1.108), encoded by smc01875.
- HMA + UDP-3-O-(beta-hydroxymyristoyl)-D-glucosamine → H+ + ACP + UDP-2,3-bis(3-hydroxytetradecanoyl)glucosamine in the cytosol. UDP-3-O-(3-hydroxymyristoyl)glucosamine acyltransferase (EC 2.3.1.191), encoded by smc02093.
- Lipid X + UDP-2,3-bis(3-hydroxytetradecanoyl)glucosamine ⇌ UDP + Lipid A disaccharide in the cytosol. UDP-2,3-bis(3-hydroxytetradecanoyl)-beta-D-glucosamine:2,3-bis-(3- (EC 2.4.1.182), encoded by smc02089.
- ATP + Lipid A disaccharide ⇌ ADP + Lipid IV(A) in the cytosol. ATP:2,3,2',3'-tetrakis(3-hydroxytetradecanoyl)-D-glucosaminyl-beta- (EC 2.7.1.130), encoded by smc00892.
- CMP-KDO + Lipid IV(A) → CMP + KDO-lipid IV(A) in the cytosol. 3-deoxy-D-manno-octulosonic acid transferase (EC 2.4.99.12), encoded by unknown gene.
- CMP-KDO + KDO-lipid IV(A) → CMP + kdo2-lipid iva in the cytosol. 3-deoxy-D-manno-octulosonic acid transferase (EC 2.4.99.13), encoded by unknown gene.
- Dodecanoyl-ACP + kdo2-lipid iva → ACP + Lauroyl-KDO2-lipid IV(A) in the cytosol. Endotoxin Synthesis (lauroyl transferase) (EC 2.3.1.-, 2.3.1.241), encoded by smc04268.
- Lauroyl-KDO2-lipid IV(A) + Myristoyl-ACP → ACP + kdo2-lipid a in the cytosol. Endotoxin Synthesis (myristoyl transferase) (EC 2.3.1.-), encoded by unknown gene.
- H2O + UDP-2,3-bis(3-hydroxytetradecanoyl)glucosamine → UMP + Lipid X in the cytosol. UDP-2,3-bis(3-hydroxytetradecanoyl)glucosamine diphosphatase (EC 3.6.1.54), encoded by unknown gene.
- H2O + Phosphoenolpyruvate + D-Arabinose5-phosphate → H+ + Phosphate + 3-Deoxy-D-manno-octulosonate8-phosphate in the cytosol. 2-Dehydro-3-deoxy-D-octonate-8-phosphate (EC 2.5.1.55, 4.1.2.16), encoded by smc01027.
- H2O + 3-Deoxy-D-manno-octulosonate8-phosphate → H+ + Phosphate + KDO in the cytosol. 3-Deoxy-D-manno-octulosonate-8-phosphate 8-phosphohydrolase (EC 3.1.3.45), encoded by unknown gene.
- CTP + KDO → PPi + CMP-KDO in the cytosol. CTP:3-deoxy-D-manno-octulosonate cytidylyltransferase (EC 2.7.7.38), encoded by smc02898.
- Sedoheptulose7-phosphate → D-Glycero-D-manno-heptose7-phosphate in the cytosol. sedoheptulose 7-phosphate isomerase (EC 5.3.1.28), encoded by unknown gene.
- ATP + D-Glycero-D-manno-heptose7-phosphate → ADP + D-Glycero-D-manno-heptose1-7-bisphosphate in the cytosol. D-glycero-D-manno-heptose 7-phosphate kinase (EC 2.7.1.167), encoded by unknown gene.
- H2O + D-Glycero-D-manno-heptose1-7-bisphosphate → H+ + Phosphate + D-Glycero-D-manno-heptose1-phosphate in the cytosol. D-glycero-D-manno-heptose 1,7-bisphosphate phosphatase (EC 3.1.3.82), encoded by unknown gene.
- ATP + D-Glycero-D-manno-heptose1-phosphate → PPi + ADP-D-glycero-D-manno-heptose in the cytosol. D-glycero-D-manno-hepose 1-phosphate adenyltransferase (EC 2.7.7.70), encoded by unknown gene.
- ADP-D-glycero-D-manno-heptose → ADP-L-glycero-D-manno-heptose in the cytosol. ADP-D-glycero-D-manno-heptose 6-epimerase (EC 5.1.3.20), encoded by unknown gene.

Genes: smc02091, smc01027, smc02089, smc04268, smc02898, smc01875, smc00892, smc02093